One subsystem of Achromobacter xylosoxidans GCA_000165835.1 (cristalzucsd/Achromobacter_xylosoxidans), a genome-scale metabolic model of Achromobacter xylosoxidans: 8 reactions and 11 genes.
The model file names no subsystems; reactions are grouped by the subsystem or pathway that their identifiers have in BiGG, VMH, KEGG or MetaCyc, so a group may be only a fragment of its pathway.

1. Isocitrate lyase, EC 4.1.3.1
   Isocitrate → Glyoxylate + Succinate  (cytoplasm)
   Genes: G_ADP17691__46__1 [ADP17691.1]

2. Malate synthase, EC 2.3.3.9
   Acetyl-CoA + Glyoxylate + H2O → H+ + L-Malate + CoA  (cytoplasm)
   Genes: G_ADP19631__46__1 [ADP19631.1]

3. Malic enzyme (NAD), EC 1.1.1.38, 1.1.1.39
   NAD+ + L-Malate → Pyruvate + NADH + CO2  (cytoplasm)
   Genes: G_ADP14965__46__1 [ADP14965.1]

4. Malic enzyme (NADP), EC 1.1.1.40
   L-Malate + NADP+ → NADPH + Pyruvate + CO2  (cytoplasm)
   Genes: G_ADP14975__46__1 [ADP14975.1] or G_ADP18427__46__1 [ADP18427.1] or G_ADP18597__46__1 [ADP18597.1]

5. Inorganic triphosphatase, EC 3.6.1.25
   Inorganic triphosphate + H2O → H+ + Phosphate + Diphosphate  (cytoplasm)
   Genes: G_ADP18282__46__1 [ADP18282.1] or G_ADP16736__46__1 [ADP16736.1]

6. Inorganic diphosphatase, EC 3.6.1.1
   Diphosphate + H2O → H+ + 2 Phosphate  (cytoplasm)
   Genes: G_ADP15218__46__1 [ADP15218.1]

7. Phosphoenolpyruvate carboxykinase, EC 4.1.1.49
   ATP + Oxaloacetate → Phosphoenolpyruvate + ADP + CO2  (cytoplasm)
   Genes: G_ADP15731__46__1 [ADP15731.1]

8. Phosphoenolpyruvate carboxylase, EC 4.1.1.31
   Phosphoenolpyruvate + H2O + CO2 → H+ + Phosphate + Oxaloacetate  (cytoplasm)
   Genes: G_ADP19239__46__1 [ADP19239.1]

Genes: G_ADP15731__46__1, G_ADP14965__46__1, G_ADP17691__46__1, G_ADP19239__46__1, G_ADP19631__46__1, G_ADP14975__46__1, G_ADP18427__46__1, G_ADP18597__46__1, G_ADP18282__46__1, G_ADP16736__46__1, G_ADP15218__46__1

Subsystem: Anaplerotic Reactions